A KEGG organism pathway
Organism: Formosa sp. Hel3_A1_48 (Prokaryotes > Bacteria > Bacteroidota > Formosa)
The steps and any description are KEGG's general ones. This genome's genes are matched to them by orthology.

Reactions:
* Glucosylceramide => N-Acylsphingosine. Glucosylceramide + H2O <=> D-Glucose + N-Acylsphingosine (R01498, EC 3.2.1.45). Catalysed by glucosylceramidase: FORMA_08520, FORMA_09900, FORMA_09910, FORMA_15090.
* Lactosylceramide => Glucosylceramide. Lactosylceramide + H2O <=> Glucosylceramide + D-Galactose (R03355, EC 3.2.1.23). Catalysed by beta-galactosidase: FORMA_02380, FORMA_02560.
* D-Glucosylsphingosine => Sphingosine. D-Glucosylsphingosine + H2O <=> D-Glucose + Sphingosine (R13178, EC 3.2.1.45). Catalysed by glucosylceramidase: FORMA_08520, FORMA_09900, FORMA_09910, FORMA_15090.

Name of this pathway: Sphingolipid metabolism - Formosa sp. Hel3_A1_48
KEGG pathway foh00600
Class: Metabolism > Lipid metabolism
